One subsystem of Model Exported from COBRA Toolbox (emilpaulitz/PCM), a genome-scale metabolic model of Arabidopsis thaliana: 8 reactions and 12 genes.

1. ATP:L-aspartate 4-phosphotransferase, EC 2.7.2.4
   Adenosine 5-triphosphate + Aspartate => Adenosine 5-diphosphate + Aspartyl-4-phosphate  (chloroplast)
   Genes: LOC120067707 or LOC120079677 or lcl_NC_052360.1_prot_XP_038875179.1_1079 or lcl_NC_052360.1_prot_XP_038875180.1_1080

2. L-Aspartate-4-semialdehyde:NADP+ oxidoreductase (phosphorylating), EC 1.2.1.11
   NADP+ + Orthophosphate + Aspartate 4-semialdehyde <=> NADPH + H+, proton + Aspartyl-4-phosphate  (chloroplast)
   Genes: LOC120080826

3. L-Homoserine:NAD+ oxidoreductase, EC 1.1.1.3
   NAD+ + Homoserine <=> NADH + H+, proton + Aspartate 4-semialdehyde  (chloroplast)
   Genes: LOC120079677

4. L-homoserine:NADP+ oxidoreductase, EC 1.1.1.3
   NADP+ + Homoserine <=> NADPH + H+, proton + Aspartate 4-semialdehyde  (chloroplast)
   Genes: LOC120079677

5. 2,3,4,5-tetrahydrodipicolinate:NAD+ 4-oxidoreductase, EC 1.17.1.8
   H2O, water + NAD+ + 2,3,4,5-Tetrahydrodipicolinate <=> NADH + H+, proton + (2S,4S)-4-Hydroxy-2,3,4,5-tetrahydrodipicolinate  (chloroplast)
   Genes: LOC120085379 or lcl_NC_052357.1_prot_XP_038897258.1_1640 or lcl_NC_052357.1_prot_XP_038897260.1_1641

6. 2,3,4,5-tetrahydrodipicolinate:NADP+ 4-oxidoreductase, EC 1.17.1.8
   H2O, water + NADP+ + 2,3,4,5-Tetrahydrodipicolinate <=> NADPH + H+, proton + (2S,4S)-4-Hydroxy-2,3,4,5-tetrahydrodipicolinate  (chloroplast)
   Genes: LOC120085379 or lcl_NC_052357.1_prot_XP_038897258.1_1640 or lcl_NC_052357.1_prot_XP_038897260.1_1641

7. LL-2,6-diaminoheptanedioate:2-oxoglutarate aminotransferase, EC 2.6.1.83
   alpha-Ketoglutarate, 2-Oxoglutarate + Diaminopimelate <=> H2O, water + Glutamate + H+, proton + 2,3,4,5-Tetrahydrodipicolinate  (chloroplast)
   Genes: LOC120091146 or lcl_NC_052359.1_prot_XP_038904945.1_1087 or lcl_NC_052359.1_prot_XP_038904946.1_1088

8. LL-2,6-Diaminoheptanedioate 2-epimerase, EC 5.1.1.7
   Diaminopimelate <=> meso-Diaminopimelate  (chloroplast)
   Genes: LOC120072606

Subsystem: Lysine biosynthesis